One subsystem of Lactobacillus rhamnosus MTCC 5462 (Tjmoutinho/Lactobacillus), a genome-scale metabolic model of Lacticaseibacillus rhamnosus MTCC 5462: 6 reactions and 6 genes.
The model file names no subsystems; reactions are grouped by the subsystem or pathway that their identifiers have in BiGG, VMH, KEGG or MetaCyc, so a group may be only a fragment of its pathway.

1. L-arogenate:2-oxoglutarate aminotransferase, EC 2.6.1.57, 2.6.1.78
   Oxaloacetate + Pretyrosine <=> L-Aspartate + Prephenate  (cytosol)
   Genes: 947828_._9_._peg_._982

2. N-(5-Phospho-D-ribosyl)anthranilate:pyrophosphate phosphoribosyl-transferase, EC 2.4.2.18
   Anthranilate + PRPP => PPi + H+ + N-5-phosphoribosyl-anthranilate  (cytosol)
   Genes: 947828_._9_._peg_._2704

3. N-(5-Phospho-beta-D-ribosyl)anthranilate ketol-isomerase, EC 5.3.1.24
   N-5-phosphoribosyl-anthranilate <=> 1-(2-carboxyphenylamino)-1-deoxyribulose 5-phosphate  (cytosol)
   Genes: 947828_._9_._peg_._2702

4. 1-(2-Carboxyphenylamino)-1-deoxy-D-ribulose-5-phosphate carboxy-lyase(cyclizing), EC 4.1.1.48
   H+ + 1-(2-carboxyphenylamino)-1-deoxyribulose 5-phosphate => H2O + CO2 + Indoleglycerol phosphate  (cytosol)
   Genes: 947828_._9_._peg_._2703

5. (1S,2R)-1-C-(indol-3-yl)glycerol 3-phosphate D-glyceraldehyde-3-phosphate-lyase, EC 4.1.2.8, 4.2.1.20
   Indoleglycerol phosphate <=> Glyceraldehyde3-phosphate + indol  (cytosol)
   Genes: 947828_._9_._peg_._2687 and 947828_._9_._peg_._2701

6. L-serine hydro-lyase (adding indole; L-tryptophan-forming), EC 4.2.1.122, 4.2.1.20
   L-Serine + indol => H2O + L-Tryptophan  (cytosol)
   Genes: 947828_._9_._peg_._2687 and 947828_._9_._peg_._2701

Genes: 947828_._9_._peg_._2687, 947828_._9_._peg_._2701, 947828_._9_._peg_._982, 947828_._9_._peg_._2702, 947828_._9_._peg_._2704, 947828_._9_._peg_._2703

Subsystem: Phenylalanine, tyrosine and tryptophan biosynthesis